A KEGG organism pathway
Organism: Escherichia coli LF82 (Prokaryotes > Bacteria > Enterobacteria > Escherichia) (part 3 of 3)
The steps and any description are KEGG's general ones. This genome's genes are matched to them by orthology.

Further reactions
* S-Adenosylmethioninamine + Putrescine <=> Spermidine. S-Adenosylmethioninamine + Putrescine <=> 5'-Methylthioadenosine + Spermidine (R01920, EC 2.5.1.16). Catalysed by spermidine synthase: speE (LF82_2161).
* sn-Glycerol 3-phosphate <=> Glycerone phosphate. sn-Glycerol 3-phosphate + NAD+ <=> Glycerone phosphate + NADH + H+ (R00842, EC 1.1.1.94). Catalysed by glycerol-3-phosphate dehydrogenase (NAD(P)+): gpsA (LF82_0919).
* sn-Glycerol 3-phosphate <=> Glycerone phosphate. sn-Glycerol 3-phosphate + NADP+ <=> Glycerone phosphate + NADPH + H+ (R00844, EC 1.1.1.94). Catalysed by glycerol-3-phosphate dehydrogenase (NAD(P)+): gpsA.
* sn-Glycerol 3-phosphate <=> Glycerone phosphate. sn-Glycerol 3-phosphate + FAD <=> Glycerone phosphate + FADH2 (R00848, EC 1.1.5.3). Catalysed by glycerol-3-phosphate dehydrogenase: glpA (LF82_0863), glpD (LF82_0866); glycerol-3-phosphate dehydrogenase subunit B: glpB (LF82_0864); glycerol-3-phosphate dehydrogenase subunit C: glpC (LF82_0865).
* sn-Glycerol 3-phosphate <=> 1-Acyl-sn-glycerol 3-phosphate. sn-Glycerol 3-phosphate + Acyl-CoA <=> 1-Acyl-sn-glycerol 3-phosphate + CoA (R00851, EC 2.3.1.15). Catalysed by glycerol-3-phosphate O-acyltransferase: plsB (LF82_1671).
* sn-Glycerol 3-phosphate <=> 1-Acyl-sn-glycerol 3-phosphate. Acyl phosphate + sn-Glycerol 3-phosphate <=> 1-Acyl-sn-glycerol 3-phosphate + Orthophosphate (R12241, EC 2.3.1.275). Catalysed by acyl phosphate:glycerol-3-phosphate acyltransferase: ygiH (LF82_3217).
* D-Ribulose 5-phosphate <=> D-Xylulose 5-phosphate (R01529, EC 5.1.3.1). Catalysed by ribulose-phosphate 3-epimerase: rpe (LF82_1920), LF82_321.
* 2-Polyprenyl-6-methoxyphenol <=> 2-Polyprenyl-6-methoxy-1,4-benzoquinone. 2-Polyprenyl-6-methoxyphenol + Oxygen <=> 2-Polyprenyl-6-methoxy-1,4-benzoquinone + H2O (R08773, EC 1.14.13.-). Catalysed by 2-octaprenyl-6-methoxyphenol hydroxylase: ubiH.
* 2-Polyprenyl-6-methoxy-1,4-benzoquinone <=> 2-Polyprenyl-3-methyl-6-methoxy-1,4-benzoquinone. 2-Polyprenyl-6-methoxy-1,4-benzoquinone + S-Adenosyl-L-methionine <=> 2-Polyprenyl-3-methyl-6-methoxy-1,4-benzoquinone + S-Adenosyl-L-homocysteine (R08774). Catalysed by demethylmenaquinone methyltransferase / 2-methoxy-6-polyprenyl-1,4-benzoquinol methylase: ubiE.
* 2-Polyprenyl-3-methyl-6-methoxy-1,4-benzoquinone <=> 2-Polyprenyl-3-methyl-5-hydroxy-6-methoxy-1,4-benzoquinone. 2-Polyprenyl-3-methyl-6-methoxy-1,4-benzoquinone + Reduced acceptor + Oxygen <=> 2-Polyprenyl-3-methyl-5-hydroxy-6-methoxy-1,4-benzoquinone + Acceptor + H2O (R08775, EC 1.14.13.-). Catalysed by 3-demethoxyubiquinol 3-hydroxylase: ubiF.
* D-Fructose 6-phosphate <=> D-Fructose 1,6-bisphosphate. ATP + D-Fructose 6-phosphate <=> ADP + D-Fructose 1,6-bisphosphate (R00756, EC 2.7.1.11). Catalysed by 6-phosphofructokinase 1: pfkA (LF82_1619); 6-phosphofructokinase 2: pfkB (LF82_1620).
* D-Fructose 1,6-bisphosphate <=> Glycerone phosphate + D-Glyceraldehyde 3-phosphate (R01068, EC 4.1.2.13). Catalysed by fructose-bisphosphate aldolase, class II: fbaA (LF82_0623), LF82_566, LF82_567; fructose-bisphosphate aldolase, class I: fbaB (LF82_0624).
* D-Glyceraldehyde 3-phosphate <=> Glycerone phosphate (R01015, EC 5.3.1.1). Catalysed by triosephosphate isomerase (TIM): tpiA (LF82_2292).
* D-Glyceraldehyde 3-phosphate <=> 3-Phospho-D-glyceroyl phosphate. D-Glyceraldehyde 3-phosphate + Orthophosphate + NAD+ <=> 3-Phospho-D-glyceroyl phosphate + NADH + H+ (R01061, EC 1.2.1.12). Catalysed by glyceraldehyde 3-phosphate dehydrogenase (phosphorylating): gapA (LF82_0801), gapC (LF82_0802).
* D-Glyceraldehyde 3-phosphate + D-Fructose 6-phosphate <=> D-Erythrose 4-phosphate + D-Xylulose 5-phosphate. D-Fructose 6-phosphate + D-Glyceraldehyde 3-phosphate <=> D-Erythrose 4-phosphate + D-Xylulose 5-phosphate (R01067, EC 2.2.1.1). Catalysed by transketolase: tktA (LF82_2270), tktB (LF82_2271), LF82_586.
* D-Glyceraldehyde 3-phosphate + Sedoheptulose 7-phosphate <=> D-Xylulose 5-phosphate + D-Ribose 5-phosphate. Sedoheptulose 7-phosphate + D-Glyceraldehyde 3-phosphate <=> D-Ribose 5-phosphate + D-Xylulose 5-phosphate (R01641, EC 2.2.1.1). Catalysed by transketolase: tktA, tktB, LF82_586.
* D-Ribose 5-phosphate <=> 5-Phospho-alpha-D-ribose 1-diphosphate. ATP + D-Ribose 5-phosphate <=> AMP + 5-Phospho-alpha-D-ribose 1-diphosphate (R01049, EC 2.7.6.1). Catalysed by ribose-phosphate pyrophosphokinase: prs (LF82_1744).
* D-Ribose 5-phosphate <=> D-Ribulose 5-phosphate (R01056, EC 5.3.1.6). Catalysed by ribose 5-phosphate isomerase A: rpiA (LF82_1922); ribose 5-phosphate isomerase B: rpiB (LF82_1923), unnamed protein product (LF82_776).
* D-Glyceraldehyde 3-phosphate + Sedoheptulose 7-phosphate <=> D-Erythrose 4-phosphate + D-Fructose 6-phosphate. Sedoheptulose 7-phosphate + D-Glyceraldehyde 3-phosphate <=> D-Erythrose 4-phosphate + D-Fructose 6-phosphate (R08575, EC 2.2.1.2). Catalysed by transaldolase: talA (LF82_2215), talB (LF82_2216).
* D-Fructose 6-phosphate <=> D-Fructose 1,6-bisphosphate. D-Fructose 1,6-bisphosphate + H2O <=> D-Fructose 6-phosphate + Orthophosphate (R00762, EC 3.1.3.11). Catalysed by fructose-1,6-bisphosphatase II: glpX (LF82_0874); fructose-1,6-bisphosphatase I: fbp (LF82_0625).
* 2-Oxoadipate <=> Glutaryl-CoA. 2-Oxoadipate + CoA + NAD+ <=> Glutaryl-CoA + CO2 + NADH + H+ (R01933, EC 1.2.1.-). Catalysed by dihydrolipoyl dehydrogenase: lpd, LF82_642; 2-oxoglutarate dehydrogenase E2 component (dihydrolipoamide succinyltransferase): sucB, LF82_641.
* Indole <=> L-Tryptophan. L-Serine + Indole <=> L-Tryptophan + H2O (R00674, EC 4.2.1.20). Catalysed by tryptophan synthase alpha chain: trpA; tryptophan synthase beta chain: trpB.
* S-Adenosyl-L-methionine <=> S-Adenosylmethioninamine. S-Adenosyl-L-methionine + H+ <=> S-Adenosylmethioninamine + CO2 (R00178, EC 4.1.1.50). Catalysed by S-adenosylmethionine decarboxylase: speD (LF82_2160).
* Shikimate <=> 3-Dehydroshikimate. Shikimate + NAD+ <=> 3-Dehydroshikimate + NADH + H+ (R06847, EC 1.1.1.282). Catalysed by quinate/shikimate dehydrogenase: ydiB.
* L-Arginine <=> L-Citrulline. L-Arginine + H2O <=> L-Citrulline + Ammonia (R00552, EC 3.5.3.6). Catalysed by arginine deiminase: LF82_717.
* L-Arginine <=> Agmatine. L-Arginine <=> Agmatine + CO2 (R00566, EC 4.1.1.19). Catalysed by arginine decarboxylase: adiA (LF82_0037); arginine decarboxylase: speA (LF82_2157).
* Agmatine <=> Putrescine. Agmatine + H2O <=> Putrescine + Urea (R01157, EC 3.5.3.11). Catalysed by agmatinase: speB (LF82_2158).
* Prephenate <=> 3-(4-Hydroxyphenyl)pyruvate. Prephenate + NAD+ <=> 3-(4-Hydroxyphenyl)pyruvate + CO2 + NADH + H+ (R01728, EC 1.3.1.12). Catalysed by chorismate mutase / prephenate dehydrogenase: tyrA.
* Isocitrate <=> Oxalosuccinate. Isocitrate + NADP+ <=> Oxalosuccinate + NADPH + H+ (R01899, EC 1.1.1.42). Catalysed by isocitrate dehydrogenase: icd (LF82_1086).
* Oxalosuccinate <=> 2-Oxoglutarate. Oxalosuccinate <=> 2-Oxoglutarate + CO2 (R00268, EC 1.1.1.42). Catalysed by isocitrate dehydrogenase: icd.
* (S)-Malate <=> Oxaloacetate. (S)-Malate + Quinone <=> Oxaloacetate + Hydroquinone (R00361, EC 1.1.5.4). Catalysed by malate dehydrogenase (quinone): mqo (LF82_1386).
* (S)-Malate <=> Fumarate. (S)-Malate <=> Fumarate + H2O (R01082, EC 4.2.1.2). Catalysed by fumarate hydratase D: ydhZ (LF82_2868); fumarate hydratase, class I: fumA (LF82_0776), fumB (LF82_0777); fumarate hydratase, class II: fumC (LF82_0778); fumarate hydratase E: yggD (LF82_3183).
* D-Glucose 1-phosphate <=> alpha-D-Glucose 6-phosphate (R00959, EC 5.4.2.2). Catalysed by phosphoglucomutase: pgm (LF82_1632).
* alpha-D-Glucose 6-phosphate <=> beta-D-Glucose 6-phosphate (R02739, EC 5.1.3.15, 5.3.1.9). Catalysed by glucose-6-phosphate 1-epimerase: yead (LF82_2905); glucose-6-phosphate isomerase: pgi (LF82_1629).
* beta-D-Glucose 6-phosphate <=> D-Glucono-1,5-lactone 6-phosphate. beta-D-Glucose 6-phosphate + NADP+ <=> D-Glucono-1,5-lactone 6-phosphate + NADPH + H+ (R02736, EC 1.1.1.363, 1.1.1.49). Catalysed by glucose-6-phosphate 1-dehydrogenase: zwf (LF82_3733).
* D-Glucono-1,5-lactone 6-phosphate <=> 6-Phospho-D-gluconate. D-Glucono-1,5-lactone 6-phosphate + H2O <=> 6-Phospho-D-gluconate (R02035, EC 3.1.1.31). Catalysed by 6-phosphogluconolactonase: pgl (LF82_1631).
* 6-Phospho-D-gluconate <=> D-Ribulose 5-phosphate. 6-Phospho-D-gluconate + NADP+ <=> D-Ribulose 5-phosphate + CO2 + NADPH + H+ (R01528, EC 1.1.1.44). Catalysed by 6-phosphogluconate dehydrogenase: gnd (LF82_0905).
* 6-Phospho-D-gluconate <=> D-Ribulose 5-phosphate. 6-Phospho-D-gluconate + NAD+ <=> D-Ribulose 5-phosphate + CO2 + NADH + H+ (R10221, EC 1.1.1.343). Catalysed by 6-phosphogluconate dehydrogenase: gnd.
* beta-D-Glucose 6-phosphate <=> D-Glucono-1,5-lactone 6-phosphate. beta-D-Glucose 6-phosphate + NAD+ <=> D-Glucono-1,5-lactone 6-phosphate + NADH + H+ (R10907, EC 1.1.1.363). Catalysed by glucose-6-phosphate 1-dehydrogenase: zwf.
* alpha-D-Glucose 6-phosphate <=> beta-D-Fructose 6-phosphate (R02740, EC 5.3.1.9). Catalysed by glucose-6-phosphate isomerase: pgi.
* alpha-D-Glucose 6-phosphate <=> D-Fructose 6-phosphate (R13199, EC 5.3.1.9). Catalysed by glucose-6-phosphate isomerase: pgi.
* D-Glucose 1-phosphate <=> D-Glucose 6-phosphate (R08639, EC 5.4.2.2). Catalysed by phosphoglucomutase: pgm.
* D-Glucose 6-phosphate <=> D-Glucose. ATP + D-Glucose <=> ADP + D-Glucose 6-phosphate (R00299, EC 2.7.1.2). Catalysed by glucokinase: glk (LF82_0842).
* D-Gluconic acid <=> 6-Phospho-D-gluconate. ATP + D-Gluconic acid <=> ADP + 6-Phospho-D-gluconate (R01737, EC 2.7.1.12). Catalysed by gluconokinase: gntK (LF82_0908), idnK (LF82_1090).
* D-Glucose <=> D-Glucono-1,5-lactone. D-Glucose + Ubiquinone <=> D-Glucono-1,5-lactone + Ubiquinol (R06620, EC 1.1.5.2). Catalysed by quinoprotein glucose dehydrogenase: gcd (LF82_0815).
* D-Glucose 6-phosphate <=> D-Fructose 6-phosphate (R00771, EC 5.3.1.9). Catalysed by glucose-6-phosphate isomerase: pgi.
* 1D-myo-Inositol 3-phosphate <=> myo-Inositol. 1D-myo-Inositol 3-phosphate + H2O <=> myo-Inositol + Orthophosphate (R01187, EC 3.1.3.25). Catalysed by myo-inositol-1(or 4)-monophosphatase: suhB (LF82_2207).
* Starch <=> D-Glucose 1-phosphate. Starch + Orthophosphate <=> Amylose + D-Glucose 1-phosphate (R02111, EC 2.4.1.1). Catalysed by glycogen phosphorylase: glgP (LF82_0839), malP (LF82_1263); 4-alpha-glucanotransferase: malQ (LF82_1264).
* Starch <=> Maltose + Dextrin. Starch <=> Dextrin + Maltose (R02112, EC 3.2.1.1). Catalysed by alpha-amylase: amyA (LF82_0091), malS (LF82_1265).
* Maltodextrin <=> Maltose. Maltodextrin + H2O <=> Maltose (R11262, EC 3.2.1.1). Catalysed by alpha-amylase: amyA, malS.
* alpha,alpha-Trehalose <=> D-Glucose. alpha,alpha-Trehalose + H2O <=> 2 D-Glucose (R00010, EC 3.2.1.28). Catalysed by alpha,alpha-trehalase: treA (LF82_2297), treF (LF82_2300).
* L-Homoserine <=> O-Succinyl-L-homoserine. Succinyl-CoA + L-Homoserine <=> CoA + O-Succinyl-L-homoserine (R01777, EC 2.3.1.46). Catalysed by homoserine O-succinyltransferase/O-acetyltransferase: metA (LF82_1317).
* O-Succinyl-L-homoserine <=> Succinate + L-Cystathionine. O-Succinyl-L-homoserine + L-Cysteine <=> L-Cystathionine + Succinate (R03260, EC 2.5.1.48). Catalysed by cystathionine gamma-synthase: metB (LF82_1318).
* Succinate <=> Succinyl-CoA. ATP + Succinate + CoA <=> ADP + Orthophosphate + Succinyl-CoA (R00405, EC 6.2.1.5). Catalysed by succinyl-CoA synthetase alpha subunit: sucD (LF82_2198), LF82_644; succinyl-CoA synthetase beta subunit: sucC (LF82_2197), LF82_643.
* Succinate <=> Fumarate. Quinone + Succinate <=> Hydroquinone + Fumarate (R02164, EC 1.3.5.1). Catalysed by succinate dehydrogenase flavoprotein subunit: sdhA (LF82_2097); succinate dehydrogenase iron-sulfur subunit: sdhB (LF82_2098); succinate dehydrogenase cytochrome b subunit: sdhC (LF82_2099); succinate dehydrogenase membrane anchor subunit: sdhD (LF82_2100); succinate dehydrogenase flavoprotein subunit: frdA (LF82_0732); succinate dehydrogenase iron-sulfur subunit: frdB (LF82_0733); succinate dehydrogenase subunit C: frdC (LF82_0734); succinate dehydrogenase subunit D: frdD (LF82_0735).
* L-Threonine <=> Glycine. L-Threonine <=> Glycine + Acetaldehyde (R00751, EC 4.1.2.48). Catalysed by threonine aldolase: ltae (LF82_1236).
* L-Threonine <=> 2-Oxobutanoate. L-Threonine <=> 2-Oxobutanoate + Ammonia (R00996, EC 4.3.1.19). Catalysed by threonine dehydratase: ilvA, tdcB.
* Fe-coproporphyrin III <=> Coproporphyrin III. Fe-coproporphyrin III + 2 H+ <=> Coproporphyrin III + Fe2+ (R11329, EC 4.99.1.9). Catalysed by protoporphyrin/coproporphyrin ferrochelatase: hemH.
* Aminofructose 6-phosphate <=> Iminoerythrose 4-phosphate. Aminofructose 6-phosphate + D-Ribose 5-phosphate <=> Iminoerythrose 4-phosphate + Sedoheptulose 7-phosphate (R06590, EC 2.2.1.1). Catalysed by transketolase: tktA, tktB, LF82_586.
* AMP <=> ADP. ATP + AMP <=> 2 ADP (R00127, EC 2.7.4.3). Catalysed by adenylate kinase: adk (LF82_0040).
* IMP <=> 1-(5'-Phosphoribosyl)-5-formamido-4-imidazolecarboxamide. IMP + H2O <=> 1-(5'-Phosphoribosyl)-5-formamido-4-imidazolecarboxamide (R01127, EC 3.5.4.10). Catalysed by phosphoribosylaminoimidazolecarboxamide formyltransferase / IMP cyclohydrolase: purH (LF82_1779).
* IMP <=> Xanthosine 5'-phosphate. IMP + NAD+ + H2O <=> Xanthosine 5'-phosphate + NADH + H+ (R01130, EC 1.1.1.205). Catalysed by IMP dehydrogenase: guaB (LF82_0954).
* Xanthosine 5'-phosphate <=> Xanthine. Xanthosine 5'-phosphate + Diphosphate <=> Xanthine + 5-Phospho-alpha-D-ribose 1-diphosphate (R02142, EC 2.4.2.22, 2.4.2.8). Catalysed by hypoxanthine phosphoribosyltransferase: hpt (LF82_1031); xanthine phosphoribosyltransferase: gpt (LF82_0920).
* Xanthosine 5'-phosphate <=> Xanthosine. Xanthosine 5'-phosphate + H2O <=> Xanthosine + Orthophosphate (R02719, EC 3.1.3.5). Catalysed by 5'-nucleotidase: nagD (LF82_1442); 5'/3'-nucleotidase: surE (LF82_2210); 5'-nucleotidase / UDP-sugar diphosphatase: ushA (LF82_2386).
* Xanthosine <=> Xanthine. Xanthosine + Orthophosphate <=> Xanthine + alpha-D-Ribose 1-phosphate (R02297, EC 2.4.2.1). Catalysed by purine-nucleoside phosphorylase: xapA (LF82_2440); purine-nucleoside phosphorylase: deoD (LF82_0467); purine/pyrimidine-nucleoside phosphorylase: yaiE (LF82_2524).
* L-Asparagine <=> L-Aspartate. ATP + L-Aspartate + Ammonia <=> AMP + Diphosphate + L-Asparagine (R00483, EC 6.3.1.1). Catalysed by aspartate--ammonia ligase: asnA (LF82_0165).
* L-Asparagine <=> L-Aspartate. L-Asparagine + H2O <=> L-Aspartate + Ammonia (R00485, EC 3.5.1.1). Catalysed by L-asparaginase: ansA (LF82_0093), ansB (LF82_0094); L-asparaginase / beta-aspartyl-peptidase: iaaA (LF82_1081).
* Sulfate <=> Adenylyl sulfate. ATP + Sulfate <=> Diphosphate + Adenylyl sulfate (R00529, EC 2.7.7.4). Catalysed by sulfate adenylyltransferase subunit 1: cysN (LF82_0420); sulfate adenylyltransferase subunit 2: cysD (LF82_0412).
* L-Asparagine <=> L-Aspartate. ATP + L-Aspartate + L-Glutamine + H2O <=> AMP + Diphosphate + L-Asparagine + L-Glutamate (R00578, EC 6.3.5.4). Catalysed by asparagine synthase (glutamine-hydrolysing): asnB (LF82_0166).
* N-Acetylornithine <=> L-Ornithine. N-Acetylornithine + H2O <=> Acetate + L-Ornithine (R00669, EC 3.5.1.16). Catalysed by acetylornithine deacetylase: argE (LF82_0120).
* (S)-Lactate <=> Pyruvate. (S)-Lactate + NAD+ <=> Pyruvate + NADH + H+ (R00703, EC 1.1.1.27). Catalysed by L-lactate dehydrogenase: LF82_646.
* Ethanol <=> Acetaldehyde. Ethanol + NADP+ <=> Acetaldehyde + NADPH + H+ (R00746, EC 1.1.1.2). Catalysed by alcohol/geraniol dehydrogenase (NADP+): yjgB (LF82_3470); alcohol dehydrogenase (NADP+): yahK (LF82_2520).
* Ethanol <=> Acetaldehyde. Ethanol + NAD+ <=> Acetaldehyde + NADH + H+ (R00754, EC 1.1.1.1). Catalysed by S-(hydroxymethyl)glutathione dehydrogenase / alcohol dehydrogenase: frmA (LF82_0737); alcohol dehydrogenase: eutG (LF82_0585); acetaldehyde dehydrogenase / alcohol dehydrogenase: adhE (LF82_0035); alcohol dehydrogenase, propanol-preferring: adhP (LF82_0036); alcohol dehydrogenase: yiaY (LF82_3344).
* 5-Phosphoribosylamine <=> 5-Phospho-alpha-D-ribose 1-diphosphate. 5-Phosphoribosylamine + Diphosphate + L-Glutamate <=> L-Glutamine + 5-Phospho-alpha-D-ribose 1-diphosphate + H2O (R01072, EC 2.4.2.14). Catalysed by amidophosphoribosyltransferase: purF (LF82_1778).
* L-Leucine <=> 4-Methyl-2-oxopentanoate. L-Leucine + 2-Oxoglutarate <=> 4-Methyl-2-oxopentanoate + L-Glutamate (R01090, EC 2.6.1.42). Catalysed by branched-chain amino acid aminotransferase: ilvE.
* Phenyllactate <=> Phenylpyruvate. Phenyllactate + NAD+ <=> Phenylpyruvate + NADH + H+ (R01370, EC 1.1.1.237). Catalysed by hydroxycarboxylate dehydrogenase B: ybiC (LF82_2638).
* Phenyllactate <=> Phenylpyruvate. Phenyllactate + NADP+ <=> Phenylpyruvate + NADPH + H+ (R01371, EC 1.1.1.237). Catalysed by hydroxycarboxylate dehydrogenase B: ybiC.
* alpha-D-Glucose <=> beta-D-Glucose (R01602, EC 5.1.3.3). Catalysed by aldose 1-epimerase: galM (LF82_0795), yphB (LF82_3630), LF82_615.
* beta-D-Glucose <=> beta-D-Glucose 6-phosphate. ATP + beta-D-Glucose <=> ADP + beta-D-Glucose 6-phosphate (R01600, EC 2.7.1.2). Catalysed by glucokinase: glk.
* Apo-[acyl-carrier protein] <=> Acyl-carrier protein. CoA + Apo-[acyl-carrier protein] <=> Adenosine 3',5'-bisphosphate + Acyl-carrier protein (R01625, EC 2.7.8.7). Catalysed by holo-[acyl-carrier protein] synthase: acpS (LF82_0022); enterobactin synthetase component D / holo-[acyl-carrier protein] synthase: entD.
* alpha-D-Glucose <=> alpha-D-Glucose 6-phosphate. ATP + alpha-D-Glucose <=> ADP + alpha-D-Glucose 6-phosphate (R01786, EC 2.7.1.2). Catalysed by glucokinase: glk.
* (S)-3-Hydroxybutanoyl-CoA <=> Acetoacetyl-CoA. (S)-3-Hydroxybutanoyl-CoA + NAD+ <=> Acetoacetyl-CoA + NADH + H+ (R01975, EC 1.1.1.35). Catalysed by 3-hydroxyacyl-CoA dehydrogenase / enoyl-CoA hydratase / 3-hydroxybutyryl-CoA epimerase: fadJ (LF82_0619); 3-hydroxyacyl-CoA dehydrogenase / enoyl-CoA hydratase / 3-hydroxybutyryl-CoA epimerase / enoyl-CoA isomerase: fadB (LF82_0614).
* N-Acetylornithine <=> N-Acetyl-L-glutamate 5-semialdehyde. N-Acetylornithine + 2-Oxoglutarate <=> N-Acetyl-L-glutamate 5-semialdehyde + L-Glutamate (R02283, EC 2.6.1.11). Catalysed by acetylornithine/N-succinyldiaminopimelate aminotransferase: argD (LF82_0119).
* Bilirubin beta-diglucuronide <=> D-Urobilinogen. Bilirubin beta-diglucuronide + 2 H2O + 3 Reduced acceptor <=> D-Urobilinogen + 2 D-Glucuronate + 3 Acceptor (R04979, EC 3.2.1.31). Catalysed by beta-glucuronidase: uidA (LF82_2368).
* Prunasin <=> Mandelonitrile. Prunasin + H2O <=> Mandelonitrile + D-Glucose (R02558, EC 3.2.1.21). Catalysed by beta-glucosidase: bglX.
* Prunasin <=> Amygdalin. Prunasin + D-Glucose <=> Amygdalin + H2O (R02985, EC 3.2.1.21). Catalysed by beta-glucosidase: bglX.
* (S)-3-Hydroxybutanoyl-CoA <=> Crotonoyl-CoA. (S)-3-Hydroxybutanoyl-CoA <=> Crotonoyl-CoA + H2O (R03026, EC 4.2.1.150, 4.2.1.17). Catalysed by short-chain-enoyl-CoA hydratase: LF82_709; 3-hydroxyacyl-CoA dehydrogenase / enoyl-CoA hydratase / 3-hydroxybutyryl-CoA epimerase: fadJ; 3-hydroxyacyl-CoA dehydrogenase / enoyl-CoA hydratase / 3-hydroxybutyryl-CoA epimerase / enoyl-CoA isomerase: fadB.
* (R)-3-(4-Hydroxyphenyl)lactate <=> 3-(4-Hydroxyphenyl)pyruvate. (R)-3-(4-Hydroxyphenyl)lactate + NAD+ <=> 3-(4-Hydroxyphenyl)pyruvate + NADH + H+ (R03337, EC 1.1.1.237). Catalysed by hydroxycarboxylate dehydrogenase B: ybiC.
* (R)-3-(4-Hydroxyphenyl)lactate <=> 3-(4-Hydroxyphenyl)pyruvate. (R)-3-(4-Hydroxyphenyl)lactate + NADP+ <=> 3-(4-Hydroxyphenyl)pyruvate + NADPH + H+ (R03339, EC 1.1.1.237). Catalysed by hydroxycarboxylate dehydrogenase B: ybiC.
* 5-Phosphoribosylamine <=> 5'-Phosphoribosylglycinamide. ATP + 5-Phosphoribosylamine + Glycine <=> ADP + Orthophosphate + 5'-Phosphoribosylglycinamide (R04144, EC 6.3.4.13). Catalysed by phosphoribosylamine---glycine ligase: purD (LF82_1776).
* 5'-Phosphoribosylglycinamide <=> 5'-Phosphoribosyl-N-formylglycinamide. 10-Formyltetrahydrofolate + 5'-Phosphoribosylglycinamide <=> Tetrahydrofolate + 5'-Phosphoribosyl-N-formylglycinamide (R04325, EC 2.1.2.2). Catalysed by phosphoribosylglycinamide formyltransferase 1: purN (LF82_1783).
* 5'-Phosphoribosyl-N-formylglycinamide <=> 2-(Formamido)-N1-(5'-phosphoribosyl)acetamidine. ATP + 5'-Phosphoribosyl-N-formylglycinamide + L-Glutamine + H2O <=> ADP + Orthophosphate + 2-(Formamido)-N1-(5'-phosphoribosyl)acetamidine + L-Glutamate (R04463, EC 6.3.5.3). Catalysed by phosphoribosylformylglycinamidine synthase: purL (LF82_1781).
* 2-(Formamido)-N1-(5'-phosphoribosyl)acetamidine <=> Aminoimidazole ribotide. ATP + 2-(Formamido)-N1-(5'-phosphoribosyl)acetamidine <=> ADP + Orthophosphate + Aminoimidazole ribotide (R04208, EC 6.3.3.1). Catalysed by phosphoribosylformylglycinamidine cyclo-ligase: purM (LF82_1782).
* Aminoimidazole ribotide <=> 5-Carboxyamino-1-(5-phospho-D-ribosyl)imidazole. ATP + Aminoimidazole ribotide + HCO3- <=> ADP + Orthophosphate + 5-Carboxyamino-1-(5-phospho-D-ribosyl)imidazole (R07404, EC 6.3.4.18). Catalysed by 5-(carboxyamino)imidazole ribonucleotide synthase: purK (LF82_1780).
* 5-Carboxyamino-1-(5-phospho-D-ribosyl)imidazole <=> 1-(5-Phospho-D-ribosyl)-5-amino-4-imidazolecarboxylate (R07405, EC 5.4.99.18). Catalysed by 5-(carboxyamino)imidazole ribonucleotide mutase: purE (LF82_1777).
* 1-(5-Phospho-D-ribosyl)-5-amino-4-imidazolecarboxylate <=> 1-(5'-Phosphoribosyl)-5-amino-4-(N-succinocarboxamide)-imidazole. ATP + 1-(5-Phospho-D-ribosyl)-5-amino-4-imidazolecarboxylate + L-Aspartate <=> ADP + Orthophosphate + 1-(5'-Phosphoribosyl)-5-amino-4-(N-succinocarboxamide)-imidazole (R04591, EC 6.3.2.6). Catalysed by phosphoribosylaminoimidazole-succinocarboxamide synthase: purC (LF82_1775).
* 1-(5'-Phosphoribosyl)-5-amino-4-(N-succinocarboxamide)-imidazole <=> 1-(5'-Phosphoribosyl)-5-amino-4-imidazolecarboxamide. 1-(5'-Phosphoribosyl)-5-amino-4-(N-succinocarboxamide)-imidazole <=> Fumarate + 1-(5'-Phosphoribosyl)-5-amino-4-imidazolecarboxamide (R04559, EC 4.3.2.2). Catalysed by adenylosuccinate lyase: purB (LF82_1774).
* 1-(5'-Phosphoribosyl)-5-amino-4-imidazolecarboxamide <=> 1-(5'-Phosphoribosyl)-5-formamido-4-imidazolecarboxamide. 10-Formyltetrahydrofolate + 1-(5'-Phosphoribosyl)-5-amino-4-imidazolecarboxamide <=> Tetrahydrofolate + 1-(5'-Phosphoribosyl)-5-formamido-4-imidazolecarboxamide (R04560, EC 2.1.2.3). Catalysed by phosphoribosylaminoimidazolecarboxamide formyltransferase / IMP cyclohydrolase: purH.
* 5'-Phosphoribosylglycinamide <=> 5'-Phosphoribosyl-N-formylglycinamide. Formate + ATP + 5'-Phosphoribosylglycinamide <=> ADP + Orthophosphate + 5'-Phosphoribosyl-N-formylglycinamide (R06974, EC 6.3.1.21). Catalysed by phosphoribosylglycinamide formyltransferase 2: purT (LF82_1785).
* (2S,3S)-3-Hydroxy-2-methylbutanoyl-CoA <=> 2-Methylacetoacetyl-CoA. (2S,3S)-3-Hydroxy-2-methylbutanoyl-CoA + NAD+ <=> 2-Methylacetoacetyl-CoA + NADH + H+ (R04203, EC 1.1.1.35). Catalysed by 3-hydroxyacyl-CoA dehydrogenase / enoyl-CoA hydratase / 3-hydroxybutyryl-CoA epimerase: fadJ; 3-hydroxyacyl-CoA dehydrogenase / enoyl-CoA hydratase / 3-hydroxybutyryl-CoA epimerase / enoyl-CoA isomerase: fadB.
* (2S,3S)-3-Hydroxy-2-methylbutanoyl-CoA <=> 2-Methylbut-2-enoyl-CoA. (2S,3S)-3-Hydroxy-2-methylbutanoyl-CoA <=> 2-Methylbut-2-enoyl-CoA + H2O (R04204, EC 4.2.1.17). Catalysed by 3-hydroxyacyl-CoA dehydrogenase / enoyl-CoA hydratase / 3-hydroxybutyryl-CoA epimerase: fadJ; 3-hydroxyacyl-CoA dehydrogenase / enoyl-CoA hydratase / 3-hydroxybutyryl-CoA epimerase / enoyl-CoA isomerase: fadB.
* 2-Octaprenyl-6-methoxy-1,4-benzoquinone <=> 2-Octaprenyl-3-methyl-6-methoxy-1,4-benzoquinone. 2-Octaprenyl-6-methoxy-1,4-benzoquinone + S-Adenosyl-L-methionine <=> 2-Octaprenyl-3-methyl-6-methoxy-1,4-benzoquinone + S-Adenosyl-L-homocysteine (R04990). Catalysed by demethylmenaquinone methyltransferase / 2-methoxy-6-polyprenyl-1,4-benzoquinol methylase: ubiE.
* 2-Octaprenyl-3-methyl-5-hydroxy-6-methoxy-1,4-benzoquinone <=> Ubiquinone-8. 2-Octaprenyl-3-methyl-5-hydroxy-6-methoxy-1,4-benzoquinone + S-Adenosyl-L-methionine <=> Ubiquinone-8 + S-Adenosyl-L-homocysteine (R05614, EC 2.1.1.64). Catalysed by 2-polyprenyl-6-hydroxyphenyl methylase / 3-demethylubiquinone-9 3-methyltransferase: ubiG.
* Links Sinigrin and Sinigrin-6-phosphate. Sinigrin + Protein N(pi)-phospho-L-histidine <=> Sinigrin-6-phosphate + Protein histidine (R13791, EC 2.7.1.-). Catalysed by beta-glucoside PTS system EIICBA component: bglF (LF82_0227).
* UDP-glucose <=> D-Glucose 1-phosphate. UTP + D-Glucose 1-phosphate <=> Diphosphate + UDP-glucose (R00289, EC 2.7.7.9). Catalysed by UTP--glucose-1-phosphate uridylyltransferase: galF (LF82_0793), galU (LF82_0800).
* D-Fructose <=> D-Fructose 6-phosphate. ATP + D-Fructose <=> ADP + D-Fructose 6-phosphate (R00760, EC 2.7.1.4). Catalysed by fructokinase: mak (LF82_1256), LF82_565.
* Sucrose <=> D-Fructose. Sucrose + H2O <=> D-Fructose + D-Glucose (R00801, EC 3.2.1.20). Catalysed by alpha-glucosidase: malZ (LF82_1269).
* UDP-glucose <=> alpha,alpha'-Trehalose 6-phosphate. UDP-glucose + alpha-D-Glucose 6-phosphate <=> UDP + alpha,alpha'-Trehalose 6-phosphate (R02737, EC 2.4.1.15). Catalysed by trehalose 6-phosphate synthase: otsA (LF82_1581).
* alpha,alpha'-Trehalose 6-phosphate <=> alpha,alpha-Trehalose. alpha,alpha'-Trehalose 6-phosphate + H2O <=> alpha,alpha-Trehalose + Orthophosphate (R02778, EC 3.1.3.12). Catalysed by trehalose 6-phosphate phosphatase: otsB (LF82_1582).
* Enzyme N6-(dihydrolipoyl)lysine + NAD+ <=> Enzyme N6-(lipoyl)lysine + NADH + H+ (R07618, EC 1.8.1.4). Catalysed by dihydrolipoyl dehydrogenase: lpd, LF82_642.
* Sinigrin-6-phosphate + H2O <=> Allyl isothiocyanate + Sulfate + D-Glucose 6-phosphate (R13792, EC 3.2.1.86). Catalysed by 6-phospho-beta-glucosidase: ascB (LF82_0158), bglA (LF82_0225), bglB (LF82_0226), LF82_253.

Other genes on the map
* glpE (LF82_0867): Thiosulfate sulfurtransferase glpE [K02439; EC 2.8.1.1]
* plsX (LF82_1673): Fatty acid/phospholipid synthesis protein plsX [K03621; EC 2.3.1.274]
* yhbT (LF82_3248): Uncharacterized protein yhbT [K24843]

Name of this pathway: Biosynthesis of secondary metabolites - Escherichia coli LF82
KEGG pathway elf01110

Modules complete in this genome
* Valine/isoleucine biosynthesis, pyruvate => valine / 2-oxobutanoate => isoleucine (M00019)
* Cysteine biosynthesis, serine => cysteine (M00021)
* Shikimate pathway, phosphoenolpyruvate + erythrose-4P => chorismate (M00022)
* Tryptophan biosynthesis, chorismate => tryptophan (M00023)
* Phenylalanine biosynthesis, chorismate => phenylpyruvate => phenylalanine (M00024)
* Riboflavin biosynthesis, plants and bacteria, GTP => riboflavin/FMN/FAD (M00125)
* C10-C20 isoprenoid biosynthesis, bacteria (M00364)
* Histidine biosynthesis, PRPP => histidine (M00026)
* Glyoxylate cycle (M00012)
* Menaquinone biosynthesis, chorismate (+ polyprenyl-PP) => menaquinol (M00116)
* Ubiquinone biosynthesis, prokaryotes, chorismate (+ polyprenyl-PP) => ubiquinol (M00117)
* Pantothenate biosynthesis, valine/L-aspartate => pantothenate (M00119)
* Threonine biosynthesis, aspartate => homoserine => threonine (M00018)
* Heme biosynthesis, plants and bacteria, glutamate => heme (M00121)
* C5 isoprenoid biosynthesis, non-mevalonate pathway (M00096)
* Leucine biosynthesis, 2-oxoisovalerate => 2-oxoisocaproate (M00432)
* Siroheme biosynthesis, glutamyl-tRNA => siroheme (M00846)
* Ubiquinone biosynthesis, O2-independent, prokaryotes, chorismate (+ polyprenyl-PP) => ubiquinol (M00989)

Related pathways
* Glycolysis / Gluconeogenesis; Citrate cycle (TCA cycle); Pentose phosphate pathway; Ascorbate and aldarate metabolism; Ubiquinone and other terpenoid-quinone biosynthesis; Arginine biosynthesis; Purine metabolism; Alanine, aspartate and glutamate metabolism; Glycine, serine and threonine metabolism; Monobactam biosynthesis; Cysteine and methionine metabolism; Valine, leucine and isoleucine degradation; Valine, leucine and isoleucine biosynthesis; Lysine biosynthesis; Carbapenem biosynthesis; Histidine metabolism; Tryptophan metabolism; Phenylalanine, tyrosine and tryptophan biosynthesis; Novobiocin biosynthesis; Phosphonate and phosphinate metabolism; Cyanoamino acid metabolism; Starch and sucrose metabolism; Streptomycin biosynthesis; Polyketide sugar unit biosynthesis; Acarbose and validamycin biosynthesis; Glycerophospholipid metabolism; alpha-Linolenic acid metabolism; Glyoxylate and dicarboxylate metabolism; Butanoate metabolism; Riboflavin metabolism; Pantothenate and CoA biosynthesis; Porphyrin metabolism; Terpenoid backbone biosynthesis; Biosynthesis of various plant secondary metabolites; Biosynthesis of siderophore group nonribosomal peptides
